Path2Models BMID000000140884: Tropane, piperidine and pyridine alkaloid biosynthesis
Organism: Synechococcus elongatus (strain PCC 7942)
3 reactions and 3 genes.
The model assigns no subsystems; reactions are grouped by the KEGG pathway of their KEGG reaction, so a group may be only a fragment of its pathway. Arrows are two-way because the pipeline did not curate directions.

1. L-lysine carboxy-lyase (cadaverine-forming) (MNXR3346_i), EC 4.1.1.18
   H(+) + L-lysinium(1+) <=> CO(2) + cadaverine  (intracellular)
   Genes: Synpcc7942_0707

2. L-Phenylalanine:2-oxoglutarate aminotransferase (MNXR32168_i), EC 2.6.1.1, 2.6.1.24, 2.6.1.42, 2.6.1.5, 2.6.1.57, 2.6.1.58, 2.6.1.60, 2.6.1.7, 2.6.1.9
   2-oxoglutarate + L-phenylalanine <=> keto-phenylpyruvate + L-glutamate  (intracellular)
   Genes: Synpcc7942_1030 or Synpcc7942_2545

3. L-phenylalanine:pyruvate aminotransferase (MNXR8072_i), EC 2.6.1.58
   pyruvate + L-phenylalanine <=> keto-phenylpyruvate + L-alanine zwitterion  (intracellular)
   Genes: Synpcc7942_1030 or Synpcc7942_2545